Ubiquinone and other terpenoid-quinone biosynthesis in an organism or community that the file does not name
Subsystem of bin45.mdl (vicru93/Community-scale-metabolic-modelling-in-AD), a genome-scale metabolic model of an organism or community that the file does not name. It holds 9 reactions and 4 genes.
The model file names no subsystems; reactions are grouped by the subsystem or pathway that their identifiers have in BiGG, VMH, KEGG or MetaCyc, so a group may be only a fragment of its pathway.

- 2-Oxoglutarate + L-Tyrosine ⇌ L-Glutamate + p-hydroxyphenylpyruvate in the cytosol. L-Tyrosine:2-oxoglutarate aminotransferase (EC 2.6.1.5, 2.6.1.9, 2.6.1.1, 2.6.1.57), encoded by (bin45_IDBA_re-assembly_contigs.fa_assembly.RAST.CDS.148 and bin45_IDBA_re-assembly_contigs.fa_assembly.RAST.CDS.148_mRNA) or (bin45_IDBA_re-assembly_contigs.fa_assembly.RAST.CDS.35_mRNA and bin45_IDBA_re-assembly_contigs.fa_assembly.RAST.CDS.35).
- 4-Hydroxybenzoate + Farnesylfarnesylgeraniol → 3-Octaprenyl-4-hydroxybenzoate + PPi + H+ in the cytosol. all-trans-octaprenyl-diphosphate:4-hydroxybenzoate 3-octaprenyltransferase (EC 2.5.1.-, 2.5.1.39), no gene assigned.
- H+ + 3-Octaprenyl-4-hydroxybenzoate → CO2 + 2-Octaprenylphenol in the cytosol. 3-octaprenyl-4-hydroxybenzoate carboxy-lyase (EC 4.1.1.-), no gene assigned.
- Chorismate → Isochorismate in the cytosol. Chorismate hydroxymutase (EC 5.4.99.6, 5.4.4.2), no gene assigned.
- 2-Oxoglutarate + H+ + Isochorismate → CO2 + 2-Succinyl-5-enolpyruvyl-6-hydroxy-3-cyclohexene-1-carboxylate in the cytosol. 2-succinyl-5-enolpyruvyl-6-hydroxy-3-cyclohexene-1-carboxylate synthase (EC 2.2.1.9), no gene assigned.
- 2-Succinyl-5-enolpyruvyl-6-hydroxy-3-cyclohexene-1-carboxylate → SHCHC + Pyruvate in the cytosol. 2-succinyl-6-hydroxy-2,4-cyclohexadiene-1-carboxylate synthase (EC 4.2.99.20), no gene assigned.
- SHCHC → H2O + Succinylbenzoate in the cytosol. (1R,6R)-6-hydroxy-2-succinylcyclohexa-2,4-diene-1-carboxylate hydrolyase (2-succinylbenzoate-forming) (EC 4.2.1.113), no gene assigned.
- Succinylbenzoate + ATP + CoA → PPi + AMP + H+ + Succinylbenzoyl-CoA in the cytosol. O-Succinylbenzoate:CoA ligase (AMP-forming) (EC 6.2.1.26), no gene assigned.
- S-Adenosyl-L-methionine + 2-Octaprenyl-6-hydroxyphenol → S-Adenosyl-homocysteine + H+ + 2-Octaprenyl-6-methoxyphenol in the cytosol. S-adenosyl-L-methionine:3-(all-trans-octaprenyl)benzene-1,2-diol 2-O-methyltransferase (EC 2.1.1.222), no gene assigned.